G_Valine, leucine and isoleucine degradation in an organism or community that the file does not name
Subsystem of haeplu (asaldivar93/haematococcus_lacustris), a genome-scale metabolic model of an organism or community that the file does not name. It holds 24 reactions and 14 genes.

1. hydroxymethylglutaryl-coa lyase, EC 4.1.3.4
   Hydroxymethylglutaryl-CoA => Acetoacetate + Acetyl-CoA + H+  (mitochondrion)

2. succinyl-CoA:acetoacetate CoA-transferase
   Acetoacetate + Succinyl-CoA <=> Acetoacetyl-CoA + H+ + Succinate  (mitochondrion)

3. 2-oxoisovalerate dehydrogenase (acylating; 3-methyl-2-oxopentanoate), mitochondrial, EC 1.2.1, 1.2.1.25
   (S)-3-Methyl-2-oxopentanoate + CoA + NAD+ => (S)-2-Methylbutanoyl-CoA + CO2 + NADH  (mitochondrion)
   Genes: KAL6758291.1 or KAL6764008.1 or KAL6747047.1 or KAL6760562.1 or KAL6760562.1 or KAL6759733.1

4. 2-methylacyl-coa dehydrogenase, trans-2-Methylbut-2-enoyl-CoA forming, EC 1.3.99.3
   (S)-2-Methylbutanoyl-CoA + FAD => trans-2-Methylbut-2-enoyl-CoA + FADH2  (mitochondrion)
   Genes: KAL6747212.1

5. enoyl-coa hydratase, 3-Hydroxy-2-methylbutyryl-CoA forming, EC 4.2.1.17
   trans-2-Methylbut-2-enoyl-CoA + H2O => (S)-3-Hydroxy-2-methylbutyryl-CoA  (mitochondrion)
   Genes: KAL6763521.1

6. (2S,3S)-3-hydroxy-2-methylbutanoyl-CoA:NAD+ oxidoreductase, EC 1.1.1.178, 1.1.1.35
   (S)-3-Hydroxy-2-methylbutyryl-CoA + NAD+ <=> 2-Methyl-3-acetoacetyl-CoA + H+ + NADH  (mitochondrion)
   Genes: KAL6748639.1 or KAL6748639.1 or KAL6762306.1

7. aldehyde dehydrogenase (NAD+), EC 1.2.1.3
   H2O + (S)-Methylmalonate semialdehyde + NAD+ => 2 H+ + Methylmalonate + NADH  (mitochondrion)
   Genes: KAL6751176.1 or KAL6763095.1 or KAL6755042.1 or KAL6761955.1 or KAL6751176.1 or KAL6763095.1 or KAL6755042.1 or KAL6761955.1

8. dihydrolipoyllysine-residue (2-methylpropanoyl)transferase, 2-Methylbutanoyl-CoA forming, EC 2.3.1.168
   S-(2-Methylbutanoyl)-dihydrolipoamide + CoA => (S)-2-Methylbutanoyl-CoA + Dihydrolipoamide  (mitochondrion)
   Genes: KAL6759733.1

9. dihydrolipoyllysine-residue (2-methylpropanoyl)transferase, Isobutyryl-CoA forming, EC 2.3.1.168
   S-(2-Methylpropanoyl)-dihydrolipoamide + CoA => Dihydrolipoamide + Isobutyryl-CoA  (mitochondrion)
   Genes: KAL6759733.1

10. 2-methylacyl-coa dehydrogenase, 2-Methylprop-2-enoyl-CoA forming, EC 1.3.8, 1.3.99.3
   FAD + Isobutyryl-CoA => 2-Methylprop-2-enoyl-CoA + FADH2  (mitochondrion)
   Genes: KAL6747212.1

11. enoyl-coa hydratase, 3-Hydroxyisobutyryl-CoA forming, EC 4.2.1.17
   2-Methylprop-2-enoyl-CoA + H2O => (S)-3-Hydroxyisobutyryl-CoA  (mitochondrion)
   Genes: KAL6763521.1

12. 3-hydroxyisobutyryl-coa hydrolase, mitochondrial, EC 3.1.2.4
   (S)-3-Hydroxyisobutyryl-CoA + H2O => (S)-3-Hydroxyisobutyrate + CoA + H+  (mitochondrion)

13. 3-Hydroxy-2-methylpropanoate:NAD+ oxidoreductase, EC 1.1.1.31, 1.1.1.35
   (S)-3-Hydroxyisobutyrate + NAD+ <=> H+ + (S)-Methylmalonate semialdehyde + NADH  (mitochondrion)
   Genes: KAL6748639.1 or KAL6748639.1 or KAL6762306.1

14. methylmalonate-semialdehyde dehydrogenase (acylating), EC 1.2.1.27
   CoA + (S)-Methylmalonate semialdehyde + NAD+ => CO2 + NADH + Propanoyl-CoA  (mitochondrion)
   Genes: KAL6751176.1 or KAL6763095.1 or KAL6755042.1 or KAL6761955.1

15. dihydrolipoyllysine-residue (2-methylpropanoyl)transferase, Isovaleryl-CoA forming, EC 2.3.1.168
   S-(3-Methylbutanoyl)-dihydrolipoamide + CoA => Dihydrolipoamide + Isovaleryl-CoA  (mitochondrion)
   Genes: KAL6759733.1

16. isovaleryl-coa dehydrogenase, EC 1.3.8.4, 1.3.8.7, 1.3.99.10
   FAD + Isovaleryl-CoA => 3-Methylbut-2-enoyl-CoA + FADH2  (mitochondrion)
   Genes: KAL6747212.1

17. enoyl-coa hydratase, 3-Hydroxyisovaleryl-CoA forming, EC 4.2.1.17
   3-Methylbut-2-enoyl-CoA + H2O <=> 3-Hydroxyisovaleryl-CoA  (mitochondrion)
   Genes: KAL6763521.1

18. methylcrotonoyl-coa carboxylase, EC 6.4.1.4
   3-Methylbut-2-enoyl-CoA + ATP + Bicarbonate => 3-Methylglutaconyl-CoA + ADP + Phosphate  (mitochondrion)
   Genes: KAL6748521.1

19. 3-methyl-2-oxobutanoate dehydrogenase, EC 1.2.4.4
   3-Methyl-2-oxobutanoate + H+ + Thiamine diphosphate => 2-Methyl-1-hydroxypropyl-ThPP + CO2  (mitochondrion)
   Genes: KAL6747047.1 or KAL6760562.1 or (KAL6760562.1 and KAL6758291.1) or KAL6764008.1

20. 3-methyl-2-oxobutanoate dehydrogenase, 2-Methyl-1-hydroxypropyl-ThPP transforming
   2-Methyl-1-hydroxypropyl-ThPP + Lipoamide => S-(2-Methylpropanoyl)-dihydrolipoamide + Thiamine diphosphate  (mitochondrion)
   Genes: KAL6747047.1 or KAL6760562.1 or (KAL6760562.1 and KAL6758291.1) or KAL6764008.1

21. 3-methyl-2-oxobutanoate dehydrogenase, 3-Methyl-2-oxopentanoate transforming, EC 1.2.4.4
   (S)-3-Methyl-2-oxopentanoate + H+ + Thiamine diphosphate => 2-Methyl-1-hydroxybutyl-ThPP + CO2  (mitochondrion)
   Genes: KAL6747047.1 or KAL6760562.1 or (KAL6760562.1 and KAL6758291.1) or KAL6764008.1

22. 3-methyl-2-oxobutanoate dehydrogenase, 2-Methyl-1-hydroxybutyl-ThPP transforming
   2-Methyl-1-hydroxybutyl-ThPP + Lipoamide => S-(2-Methylbutanoyl)-dihydrolipoamide + Thiamine diphosphate  (mitochondrion)
   Genes: KAL6747047.1 or KAL6760562.1 or (KAL6760562.1 and KAL6758291.1) or KAL6764008.1

23. 3-methyl-2-oxobutanoate dehydrogenase, 4-Methyl-2-oxopentanoate transforming, EC 1.2.4.4
   4-Methyl-2-oxopentanoate + H+ + Thiamine diphosphate => 3-Methyl-1-hydroxybutyl-ThPP + CO2  (mitochondrion)
   Genes: KAL6747047.1 or KAL6760562.1 or (KAL6760562.1 and KAL6758291.1) or KAL6764008.1

24. 3-methyl-2-oxobutanoate dehydrogenase, 3-Methyl-1-hydroxybutyl-ThPP transforming, EC 1.2.4.4
   3-Methyl-1-hydroxybutyl-ThPP + Lipoamide => S-(3-Methylbutanoyl)-dihydrolipoamide + Thiamine diphosphate  (mitochondrion)
   Genes: KAL6747047.1 or KAL6760562.1 or (KAL6760562.1 and KAL6758291.1) or KAL6764008.1